Metabolic pathways - Sinorhizobium meliloti RMO17 (part 3 of 10)
KEGG pathway smer01100
Organism: Sinorhizobium meliloti RMO17 (Prokaryotes > Bacteria > Alphaproteobacteria > Sinorhizobium)
The steps and any description are KEGG's general ones. This genome's genes are matched to them by orthology.

[Purine degradation, xanthine => urea (module M00546, complete in this genome)]
(3) 5-Hydroxyisourate <=> 5-Hydroxy-2-oxo-4-ureido-2,5-dihydro-1H-imidazole-5-carboxylate. 5-Hydroxyisourate + H2O <=> 5-Hydroxy-2-oxo-4-ureido-2,5-dihydro-1H-imidazole-5-carboxylate (R06601, EC 3.5.2.17). Catalysed by 5-hydroxyisourate hydrolase: DU99_27620, DU99_29455.
(4) 5-Hydroxy-2-oxo-4-ureido-2,5-dihydro-1H-imidazole-5-carboxylate <=> (S)-Allantoin. 5-Hydroxy-2-oxo-4-ureido-2,5-dihydro-1H-imidazole-5-carboxylate <=> (S)-Allantoin + CO2 (R06604, EC 4.1.1.97). Catalysed by 2-oxo-4-hydroxy-4-carboxy-5-ureidoimidazoline decarboxylase: DU99_27610.
(5) (S)-Allantoin <=> Allantoate. (S)-Allantoin + H2O <=> Allantoate (R02425, EC 3.5.2.5). Catalysed by allantoinase: DU99_19470; allantoinase: DU99_27605, DU99_29460.
(6) Allantoate <=> Urea. Allantoate + H2O <=> (S)-Ureidoglycolate + Urea (R02422, EC 3.5.3.4). Catalysed by allantoicase: DU99_29465.

[Trehalose biosynthesis, D-glucose-1P => trehalose (module M00565, complete in this genome)]
(1) D-Glucose 1-phosphate <=> ADP-glucose. ATP + D-Glucose 1-phosphate <=> Diphosphate + ADP-glucose (R00948, EC 2.7.7.27). Catalysed by glucose-1-phosphate adenylyltransferase: DU99_15710.
(2) ADP-glucose <=> Amylose. ADP-glucose + Amylose <=> ADP + Amylose (R02421, EC 2.4.1.21). Catalysed by starch synthase: DU99_15715, DU99_26495.
(3) Amylose <=> Starch (R02110, EC 2.4.1.18). Catalysed by 1,4-alpha-glucan branching enzyme: DU99_15705.
(4) Starch <=> Maltodextrin. Starch + n H2O <=> (n+1) Maltodextrin (R11261, EC 3.2.1.68). Catalysed by isoamylase: DU99_27175.
(5) Maltodextrin <=> 1-alpha-D-[(1->4)-alpha-D-Glucosyl](n-1)-alpha-D-glucopyranoside (R01824, EC 5.4.99.15). Catalysed by (1->4)-alpha-D-glucan 1-alpha-D-glucosylmutase: DU99_26135.
(6) 1-alpha-D-[(1->4)-alpha-D-Glucosyl](n-1)-alpha-D-glucopyranoside <=> alpha,alpha-Trehalose. 1-alpha-D-[(1->4)-alpha-D-Glucosyl](n-1)-alpha-D-glucopyranoside + H2O <=> alpha,alpha-Trehalose + Maltodextrin (R11256, EC 3.2.1.141). Catalysed by maltooligosyltrehalose trehalohydrolase: DU99_27170.

[Betaine degradation, bacteria, betaine => pyruvate (module M00975, complete in this genome)]
(1) Betaine <=> N,N-Dimethylglycine. Betaine + NADH + H+ + Oxygen <=> N,N-Dimethylglycine + NAD+ + Formaldehyde + H2O (R13016, EC 1.14.13.251). Catalysed by glycine betaine monooxygenase A: DU99_04485; glycine betaine monooxygenase B: DU99_04490.
(2) N,N-Dimethylglycine <=> Sarcosine. N,N-Dimethylglycine + Tetrahydrofolate + Electron-transferring flavoprotein <=> Sarcosine + 5,10-Methylenetetrahydrofolate + Reduced electron-transferring flavoprotein (R01565, EC 1.5.8.4). Catalysed by dimethylglycine dehydrogenase: DU99_12730, DU99_21970.
(3) Sarcosine <=> Glycine. Sarcosine + H2O + Oxygen <=> Glycine + Formaldehyde + Hydrogen peroxide (R00610, EC 1.5.3.1). Catalysed by sarcosine oxidase, subunit alpha: DU99_15750; sarcosine oxidase, subunit beta: DU99_15760; sarcosine oxidase, subunit delta: DU99_15755; sarcosine oxidase, subunit gamma: DU99_15745. Alternatively: Sarcosine + Tetrahydrofolate + Oxygen <=> Glycine + 5,10-Methylenetetrahydrofolate + Hydrogen peroxide (R12967, EC 1.5.3.24). Catalysed by sarcosine oxidase, subunit alpha: DU99_15750; sarcosine oxidase, subunit beta: DU99_15760; sarcosine oxidase, subunit delta: DU99_15755; sarcosine oxidase, subunit gamma: DU99_15745.
(4) Glycine <=> L-Serine. 5,10-Methylenetetrahydrofolate + Glycine + H2O <=> Tetrahydrofolate + L-Serine (R00945, EC 2.1.2.1). Catalysed by glycine hydroxymethyltransferase: glyA (DU99_06255).
(5) L-Serine <=> Pyruvate. L-Serine <=> Pyruvate + Ammonia (R00220, EC 4.3.1.17, 4.3.1.19). Catalysed by L-serine dehydratase: DU99_07370; threonine dehydratase: DU99_08885, DU99_20845, eutB (DU99_31150).

[Adenine ribonucleotide degradation, AMP => Urate (module M00958, complete in this genome)]
(1) AMP <=> IMP. Reaction R00181. No gene is listed for this step.
(2) IMP <=> Inosine. IMP + H2O <=> Inosine + Orthophosphate (R01126, EC 3.1.3.5). Catalysed by 5'/3'-nucleotidase: DU99_08030; 5'-nucleotidase / UDP-sugar diphosphatase: DU99_15490.
(3) From the substrate of step 1: AMP <=> Adenosine. AMP + H2O <=> Adenosine + Orthophosphate (R00183, EC 3.1.3.5). Catalysed by 5'/3'-nucleotidase: DU99_08030; 5'-nucleotidase / UDP-sugar diphosphatase: DU99_15490.
(4) Adenosine <=> Inosine. Adenosine + H2O <=> Inosine + Ammonia (R01560, EC 3.5.4.4). Catalysed by adenosine deaminase: DU99_00700; purine-nucleoside/S-methyl-5'-thioadenosine phosphorylase / adenosine deaminase: DU99_13105.
(5) Inosine <=> Hypoxanthine. Inosine + Orthophosphate <=> Hypoxanthine + alpha-D-Ribose 1-phosphate (R01863, EC 2.4.2.1). Catalysed by purine-nucleoside phosphorylase: DU99_00685; purine-nucleoside/S-methyl-5'-thioadenosine phosphorylase / adenosine deaminase: DU99_13105.
(6) Hypoxanthine <=> Xanthine. Hypoxanthine + NAD+ + H2O <=> Xanthine + NADH + H+ (R01768, EC 1.17.1.4). Catalysed by xanthine dehydrogenase molybdenum-binding subunit: DU99_32625; xanthine dehydrogenase YagR molybdenum-binding subunit: DU99_18115, DU99_28450, DU99_28840, DU99_31325; xanthine dehydrogenase YagS FAD-binding subunit: DU99_18120, DU99_28445, DU99_28845, DU99_31320; xanthine dehydrogenase small subunit: DU99_27755, DU99_29450; xanthine dehydrogenase large subunit: DU99_27750; xanthine dehydrogenase YagT iron-sulfur-binding subunit: DU99_18125, DU99_28440, DU99_28850.
(7) Xanthine <=> Urate. Reaction R02103 (DU99_32625, DU99_18115, DU99_28450, DU99_28840, DU99_31325, DU99_18120, DU99_28445, DU99_28845, DU99_31320, DU99_27755, DU99_29450, DU99_27750, DU99_18125, DU99_28440, DU99_28850), as in step 1 of module M00546.

[Guanine ribonucleotide biosynthesis, IMP => GDP,GTP (module M00050, complete in this genome)]
(1) IMP <=> Xanthosine 5'-phosphate. IMP + NAD+ + H2O <=> Xanthosine 5'-phosphate + NADH + H+ (R01130, EC 1.1.1.205). Catalysed by IMP dehydrogenase: DU99_03920.
(2) Xanthosine 5'-phosphate <=> GMP. ATP + Xanthosine 5'-phosphate + Ammonia <=> AMP + Diphosphate + GMP (R01230, EC 6.3.5.2). Catalysed by GMP synthase (glutamine-hydrolysing): guaA (DU99_01695), DU99_16970. Alternatively: ATP + Xanthosine 5'-phosphate + L-Glutamine + H2O <=> AMP + Diphosphate + GMP + L-Glutamate (R01231, EC 6.3.5.2). Catalysed by GMP synthase (glutamine-hydrolysing): guaA, DU99_16970.
(3) GMP <=> GDP. ATP + GMP <=> ADP + GDP (R00332, EC 2.7.4.8). Catalysed by guanylate kinase: DU99_05945.
(4) GDP <=> GTP. ATP + GDP <=> ADP + GTP (R00330, EC 2.7.4.6). Catalysed by nucleoside-diphosphate kinase: ndk (DU99_06040).

[Pyrimidine ribonucleotide biosynthesis, UMP => UDP/UTP,CDP/CTP (module M00052, complete in this genome)]
(1) UMP <=> UDP. ATP + UMP <=> ADP + UDP (R00158, EC 2.7.4.22). Catalysed by uridylate kinase: pyrH (DU99_07850).
(2) UDP <=> UTP. ATP + UDP <=> ADP + UTP (R00156, EC 2.7.4.6). Catalysed by nucleoside-diphosphate kinase: ndk.
(3) UTP <=> CTP. ATP + UTP + Ammonia <=> ADP + Orthophosphate + CTP (R00571, EC 6.3.4.2). Catalysed by CTP synthase: DU99_07550. Alternatively: ATP + UTP + L-Glutamine + H2O <=> ADP + Orthophosphate + CTP + L-Glutamate (R00573, EC 6.3.4.2). Catalysed by CTP synthase: DU99_07550.
(4) CTP <=> CDP. ATP + CDP <=> ADP + CTP (R00570, EC 2.7.4.6). Catalysed by nucleoside-diphosphate kinase: ndk.

[Glucuronate degradation, glucuronate => pyruvate + glyceraldehyde-3P (module M00061, complete in this genome)]
(1) D-Glucuronate <=> D-Fructuronate (R01482, EC 5.3.1.12). Catalysed by glucuronate isomerase: DU99_28770.
(2) D-Fructuronate <=> D-Mannonate. D-Mannonate + NAD+ <=> D-Fructuronate + NADH + H+ (R02454, EC 1.1.1.57). Catalysed by fructuronate reductase: DU99_26330.
(3) D-Mannonate <=> 2-Dehydro-3-deoxy-D-gluconate. D-Mannonate <=> 2-Dehydro-3-deoxy-D-gluconate + H2O (R05606, EC 4.2.1.8). Catalysed by mannonate dehydratase: DU99_31100.
(4) 2-Dehydro-3-deoxy-D-gluconate <=> 2-Dehydro-3-deoxy-6-phospho-D-gluconate. ATP + 2-Dehydro-3-deoxy-D-gluconate <=> ADP + 2-Dehydro-3-deoxy-6-phospho-D-gluconate (R01541, EC 2.7.1.45). Catalysed by 2-dehydro-3-deoxygluconokinase: DU99_13420.
(5) 2-Dehydro-3-deoxy-6-phospho-D-gluconate <=> Pyruvate + D-Glyceraldehyde 3-phosphate. 2-Dehydro-3-deoxy-6-phospho-D-gluconate <=> D-Glyceraldehyde 3-phosphate + Pyruvate (R05605, EC 4.1.2.14). Catalysed by 2-dehydro-3-deoxyphosphogluconate aldolase / (4S)-4-hydroxy-2-oxoglutarate aldolase: DU99_14180, DU99_15905.

[Tyrosine degradation, tyrosine => homogentisate (module M00044, complete in this genome)]
(1) L-Tyrosine <=> 3-(4-Hydroxyphenyl)pyruvate. L-Tyrosine + 2-Oxoglutarate <=> 3-(4-Hydroxyphenyl)pyruvate + L-Glutamate (R00734, EC 2.6.1.1, 2.6.1.57, 2.6.1.9). Catalysed by aspartate aminotransferase: DU99_13005, DU99_17730, DU99_19615; histidinol-phosphate aminotransferase: DU99_05435, DU99_14765, DU99_17635, DU99_19080; aromatic-amino-acid transaminase: DU99_01660.
(2) 3-(4-Hydroxyphenyl)pyruvate <=> Homogentisate. 3-(4-Hydroxyphenyl)pyruvate + Oxygen <=> Homogentisate + CO2 (R02521, EC 1.13.11.27). Catalysed by 4-hydroxyphenylpyruvate dioxygenase: DU99_16210.
(3) Homogentisate <=> 4-Maleylacetoacetate. Homogentisate + Oxygen <=> 4-Maleylacetoacetate (R02519, EC 1.13.11.5). Catalysed by homogentisate 1,2-dioxygenase: DU99_16195.
(4) 4-Maleylacetoacetate <=> 4-Fumarylacetoacetate (R03181, EC 5.2.1.2). Catalysed by maleylacetoacetate isomerase: DU99_16185.
(5) 4-Fumarylacetoacetate <=> Acetoacetate + Fumarate. Acetoacetate + Fumarate <=> 4-Fumarylacetoacetate + H2O (R01364, EC 3.7.1.2). Catalysed by fumarylacetoacetate (FAA) hydrolase: DU99_16190.

[Histidine degradation, histidine => N-formiminoglutamate => glutamate (module M00045, complete in this genome)]
(1) L-Histidine <=> Urocanate. L-Histidine <=> Urocanate + Ammonia (R01168, EC 4.3.1.3). Catalysed by histidine ammonia-lyase: DU99_14975, DU99_18825, DU99_29240.
(2) Urocanate <=> 4-Imidazolone-5-propanoate. 4-Imidazolone-5-propanoate <=> Urocanate + H2O (R02914, EC 4.2.1.49). Catalysed by urocanate hydratase: DU99_29250.
(3) 4-Imidazolone-5-propanoate <=> N-Formimino-L-glutamate. 4-Imidazolone-5-propanoate + H2O <=> N-Formimino-L-glutamate (R02288, EC 3.5.2.7). Catalysed by imidazolonepropionase: DU99_29235.
(4) N-Formimino-L-glutamate <=> N-Formyl-L-glutamate. N-Formimino-L-glutamate + H2O <=> N-Formyl-L-glutamate + Ammonia (R02286, EC 3.5.3.13). Catalysed by formimidoylglutamate deiminase: DU99_14955.
(5) N-Formyl-L-glutamate <=> L-Glutamate. N-Formyl-L-glutamate + H2O <=> Formate + L-Glutamate (R00525, EC 3.5.1.68). Catalysed by N-formylglutamate deformylase: DU99_29245.

[NAD biosynthesis, aspartate => quinolinate => NAD (module M00115, complete in this genome)]
(1) L-Aspartate <=> Iminoaspartate. L-Aspartate + Oxygen <=> Iminoaspartate + Hydrogen peroxide (R00481, EC 1.4.3.16). Catalysed by L-aspartate oxidase: DU99_05675.
(2) Iminoaspartate <=> Quinolinate. Quinolinate + 2 H2O + Orthophosphate <=> Iminoaspartate + Glycerone phosphate (R04292, EC 2.5.1.72). Catalysed by quinolinate synthase: DU99_05670.
(3) Quinolinate <=> Nicotinate D-ribonucleotide. Nicotinate D-ribonucleotide + Diphosphate + CO2 <=> Quinolinate + 5-Phospho-alpha-D-ribose 1-diphosphate (R03348, EC 2.4.2.19). Catalysed by nicotinate-nucleotide pyrophosphorylase (carboxylating): DU99_05680.
(4) Nicotinate D-ribonucleotide <=> Deamino-NAD+. ATP + Nicotinate D-ribonucleotide <=> Diphosphate + Deamino-NAD+ (R03005, EC 2.7.7.18). Catalysed by nicotinate-nucleotide adenylyltransferase: DU99_17080.
(5) Deamino-NAD+ <=> NAD+. ATP + Deamino-NAD+ + Ammonia <=> AMP + Diphosphate + NAD+ (R00189, EC 6.3.1.5). Catalysed by NAD+ synthase: DU99_10070, nadE (DU99_26770).

[Coenzyme A biosynthesis, pantothenate => CoA (module M00120, complete in this genome)]
(1) Pantothenate <=> D-4'-Phosphopantothenate. ATP + Pantothenate <=> ADP + D-4'-Phosphopantothenate (R03018, EC 2.7.1.33). Catalysed by type I pantothenate kinase: DU99_00240.
(2) D-4'-Phosphopantothenate <=> (R)-4'-Phosphopantothenoyl-L-cysteine. CTP + D-4'-Phosphopantothenate + L-Cysteine <=> CMP + Diphosphate + (R)-4'-Phosphopantothenoyl-L-cysteine (R04231, EC 6.3.2.5). Catalysed by phosphopantothenoylcysteine decarboxylase / phosphopantothenate---cysteine ligase: DU99_01925.
(3) (R)-4'-Phosphopantothenoyl-L-cysteine <=> Pantetheine 4'-phosphate. (R)-4'-Phosphopantothenoyl-L-cysteine <=> Pantetheine 4'-phosphate + CO2 (R03269, EC 4.1.1.36). Catalysed by phosphopantothenoylcysteine decarboxylase / phosphopantothenate---cysteine ligase: DU99_01925.
(4) Pantetheine 4'-phosphate <=> Dephospho-CoA. ATP + Pantetheine 4'-phosphate <=> Diphosphate + Dephospho-CoA (R03035, EC 2.7.7.3). Catalysed by pantetheine-phosphate adenylyltransferase: DU99_08290.
(5) Dephospho-CoA <=> CoA. ATP + Dephospho-CoA <=> ADP + CoA (R00130, EC 2.7.1.24). Catalysed by dephospho-CoA kinase: DU99_00020.

[Galactonate degradation, De Ley-Doudoroff pathway, galactonate => glycerate-3P (module M00552, complete in this genome)]
(1) D-Galactonate <=> 2-Dehydro-3-deoxy-D-galactonate. D-Galactonate <=> 2-Dehydro-3-deoxy-D-galactonate + H2O (R03033, EC 4.2.1.6). Catalysed by galactonate dehydratase: DU99_30760.
(2) 2-Dehydro-3-deoxy-D-galactonate <=> 2-Dehydro-3-deoxy-6-phospho-D-galactonate. ATP + 2-Dehydro-3-deoxy-D-galactonate <=> ADP + 2-Dehydro-3-deoxy-6-phospho-D-galactonate (R03387, EC 2.7.1.58). Catalysed by 2-dehydro-3-deoxygalactonokinase: DU99_04255.
(3) 2-Dehydro-3-deoxy-6-phospho-D-galactonate <=> D-Glyceraldehyde 3-phosphate. 2-Dehydro-3-deoxy-6-phospho-D-galactonate <=> Pyruvate + D-Glyceraldehyde 3-phosphate (R01064, EC 4.1.2.21). Catalysed by 2-dehydro-3-deoxyphosphogalactonate aldolase: DU99_04250.
(4) D-Glyceraldehyde 3-phosphate <=> 3-Phospho-D-glyceroyl phosphate. Reaction R01061 (gapA), as in step 3 of module M00165.
(5) 3-Phospho-D-glyceroyl phosphate <=> 3-Phospho-D-glycerate. Reaction R01512 (pgk), as in step 2 of module M00165.

[Molybdenum cofactor biosynthesis, GTP => molybdenum cofactor (module M00880, complete in this genome)]
(1) GTP <=> (8S)-3',8-Cyclo-7,8-dihydroguanosine 5'-triphosphate. GTP + S-Adenosyl-L-methionine + Reduced acceptor <=> (8S)-3',8-Cyclo-7,8-dihydroguanosine 5'-triphosphate + 5'-Deoxyadenosine + L-Methionine + Acceptor (R09394, EC 4.1.99.22). Catalysed by GTP 3',8-cyclase: DU99_10155.
(2) (8S)-3',8-Cyclo-7,8-dihydroguanosine 5'-triphosphate <=> Precursor Z. (8S)-3',8-Cyclo-7,8-dihydroguanosine 5'-triphosphate + H2O <=> Precursor Z + Diphosphate (R11372, EC 4.6.1.17). Catalysed by cyclic pyranopterin monophosphate synthase: moaC (DU99_09075).
(3) Precursor Z <=> Molybdopterin. Precursor Z + 2 Thiocarboxy-[sulfur-carrier protein] <=> Molybdopterin + 2 Sulfur-carrier protein (R09395, EC 2.8.1.12). Catalysed by molybdopterin synthase catalytic subunit: DU99_06060.
(4) Molybdopterin <=> Adenylated molybdopterin. ATP + Molybdopterin <=> Diphosphate + Adenylated molybdopterin (R09726, EC 2.7.7.75). Catalysed by molybdopterin adenylyltransferase: DU99_04350.
(5) Adenylated molybdopterin <=> Molybdoenzyme molybdenum cofactor. Adenylated molybdopterin + Molybdate <=> Molybdoenzyme molybdenum cofactor + AMP + H2O (R09735, EC 2.10.1.1). Catalysed by molybdopterin molybdotransferase: DU99_09080.

[Adenine ribonucleotide biosynthesis, IMP => ADP,ATP (module M00049, complete in this genome)]
(1) IMP <=> N6-(1,2-Dicarboxyethyl)-AMP. GTP + IMP + L-Aspartate <=> GDP + Orthophosphate + N6-(1,2-Dicarboxyethyl)-AMP (R01135, EC 6.3.4.4). Catalysed by adenylosuccinate synthase: DU99_15115.
(2) N6-(1,2-Dicarboxyethyl)-AMP <=> AMP. N6-(1,2-Dicarboxyethyl)-AMP <=> Fumarate + AMP (R01083, EC 4.3.2.2). Catalysed by adenylosuccinate lyase: DU99_09625.
(3) AMP <=> ADP. ATP + AMP <=> 2 ADP (R00127, EC 2.7.4.3). Catalysed by adenylate kinase: DU99_07195.
(4) ADP <=> ATP. ATP + NDP <=> ADP + Nucleoside triphosphate (R00331, EC 2.7.4.6). Catalysed by nucleoside-diphosphate kinase: ndk.

[C1-unit interconversion, prokaryotes (module M00140, complete in this genome)]
(1) Tetrahydrofolate <=> 5,10-Methylenetetrahydrofolate. Reaction R00945 (glyA), as in step 4 of module M00975.
(2) 5,10-Methylenetetrahydrofolate <=> 5,10-Methenyltetrahydrofolate. 5,10-Methylenetetrahydrofolate + NADP+ <=> 5,10-Methenyltetrahydrofolate + NADPH (R01220, EC 1.5.1.5). Catalysed by methylenetetrahydrofolate dehydrogenase (NADP+) / methenyltetrahydrofolate cyclohydrolase: DU99_00445, DU99_03540.
(3) 5,10-Methenyltetrahydrofolate <=> 10-Formyltetrahydrofolate. 5,10-Methenyltetrahydrofolate + H2O <=> 10-Formyltetrahydrofolate + H+ (R01655, EC 3.5.4.9). Catalysed by methylenetetrahydrofolate dehydrogenase (NADP+) / methenyltetrahydrofolate cyclohydrolase: DU99_00445, DU99_03540.
(4) 10-Formyltetrahydrofolate <=> Tetrahydrofolate. Tetrahydrofolate + Formate + ATP <=> ADP + Orthophosphate + 10-Formyltetrahydrofolate (R00943, EC 6.3.4.3). Catalysed by formate--tetrahydrofolate ligase: DU99_13330.

[Glycine cleavage system (module M00621, complete in this genome)]
(1) Glycine + Lipoylprotein <=> [Protein]-S8-aminomethyldihydrolipoyllysine + CO2 (R03425, EC 1.4.4.2). Catalysed by glycine cleavage system P protein (glycine dehydrogenase): DU99_08105.
(2) [Protein]-S8-aminomethyldihydrolipoyllysine + Tetrahydrofolate <=> Dihydrolipoylprotein + 5,10-Methylenetetrahydrofolate + Ammonia (R04125, EC 2.1.2.10). Catalysed by glycine cleavage system T protein (aminomethyltransferase): gcvT (DU99_08115).
(3) Dihydrolipoylprotein <=> Lipoylprotein. Dihydrolipoylprotein + NAD+ <=> Lipoylprotein + NADH + H+ (R03815, EC 1.8.1.4). Catalysed by dihydrolipoyl dehydrogenase: DU99_07600, DU99_16175, DU99_16790.
(4) From the substrate of step 2: Glycine + Tetrahydrofolate <=> Ammonia + 5,10-Methylenetetrahydrofolate. Glycine + Tetrahydrofolate + NAD+ <=> 5,10-Methylenetetrahydrofolate + Ammonia + CO2 + NADH + H+ (R01221, EC 1.4.1.27). Catalysed by glycine cleavage system P protein (glycine dehydrogenase): DU99_08105; dihydrolipoyl dehydrogenase: DU99_07600, DU99_16175, DU99_16790; glycine cleavage system T protein (aminomethyltransferase): gcvT; glycine cleavage system H protein: DU99_08110.

[Leucine biosynthesis, 2-oxoisovalerate => 2-oxoisocaproate (module M00432, complete in this genome)]
(1) 3-Methyl-2-oxobutanoic acid + Acetyl-CoA <=> alpha-Isopropylmalate. alpha-Isopropylmalate + CoA <=> Acetyl-CoA + 3-Methyl-2-oxobutanoic acid + H2O (R01213, EC 2.3.3.13). Catalysed by 2-isopropylmalate synthase: DU99_05790, DU99_13280.
(2) alpha-Isopropylmalate => (2R,3S)-3-Isopropylmalate. alpha-Isopropylmalate <=> 2-Isopropylmaleate + H2O (R03968, EC 4.2.1.33). Catalysed by 3-isopropylmalate/(R)-2-methylmalate dehydratase large subunit: DU99_17315; 3-isopropylmalate/(R)-2-methylmalate dehydratase small subunit: DU99_17165. Then: (2R,3S)-3-Isopropylmalate <=> 2-Isopropylmaleate + H2O (R04001, EC 4.2.1.33). Catalysed by 3-isopropylmalate/(R)-2-methylmalate dehydratase large subunit: DU99_17315; 3-isopropylmalate/(R)-2-methylmalate dehydratase small subunit: DU99_17165.
(3) (2R,3S)-3-Isopropylmalate <=> 4-Methyl-2-oxopentanoate. (2R,3S)-3-Isopropylmalate + NAD+ <=> (2S)-2-Isopropyl-3-oxosuccinate + NADH + H+ (R04426, EC 1.1.1.85). Catalysed by 3-isopropylmalate dehydrogenase: DU99_17825. Then: 4-Methyl-2-oxopentanoate + CO2 <=> (2S)-2-Isopropyl-3-oxosuccinate (R01652). Non-enzymatic.

[Fatty acid biosynthesis, initiation (module M00082, complete in this genome)]
(1) Acetyl-CoA <=> Malonyl-CoA. ATP + Acetyl-CoA + HCO3- <=> ADP + Orthophosphate + Malonyl-CoA (R00742, EC 6.4.1.2). Catalysed by acetyl-CoA carboxylase, biotin carboxylase subunit: DU99_06875; acetyl-CoA carboxylase carboxyl transferase subunit alpha: DU99_14875; acetyl-CoA carboxylase carboxyl transferase subunit beta: DU99_00145; acetyl-CoA carboxylase biotin carboxyl carrier protein: DU99_06880.
(2) Malonyl-CoA <=> Malonyl-[acyl-carrier protein]. Malonyl-CoA + Acyl-carrier protein <=> CoA + Malonyl-[acyl-carrier protein] (R01626, EC 2.3.1.39). Catalysed by [acyl-carrier-protein] S-malonyltransferase: DU99_05915.
(3) From the substrate of step 1: Acetyl-CoA <=> Acetyl-[acyl-carrier protein]. Reaction R01624. No gene is listed for this step.
(4) Acetyl-[acyl-carrier protein] + Malonyl-[acyl-carrier protein] <=> Acetoacetyl-[acp]. Reaction R04355 (DU99_01280, DU99_05930, DU99_10535, DU99_10540), as in step 1 of module M00083.
* Alternative to steps 3-4: Acetyl-CoA + Malonyl-[acyl-carrier protein] <=> Acetoacetyl-[acp]. Acetyl-CoA + Malonyl-[acyl-carrier protein] <=> Acetoacetyl-[acp] + CoA + CO2 (R10707, EC 2.3.1.180). Catalysed by 3-oxoacyl-[acyl-carrier-protein] synthase III: DU99_06330.

[dTDP-L-Rha biosynthesis, Glc-1P => dTDP-L-Rha (module M00793, complete in this genome)]
(1) D-Glucose 1-phosphate <=> dTDP-glucose. dTTP + D-Glucose 1-phosphate <=> Diphosphate + dTDP-glucose (R02328, EC 2.7.7.24). Catalysed by glucose-1-phosphate thymidylyltransferase: DU99_28915.
(2) dTDP-glucose <=> dTDP-4-oxo-6-deoxy-D-glucose. dTDP-glucose <=> dTDP-4-oxo-6-deoxy-D-glucose + H2O (R06513, EC 4.2.1.46). Catalysed by dTDP-glucose 4,6-dehydratase: DU99_28905.
(3) dTDP-4-oxo-6-deoxy-D-glucose <=> dTDP-4-dehydro-beta-L-rhamnose (R06514, EC 5.1.3.13). Catalysed by dTDP-4-dehydrorhamnose 3,5-epimerase: DU99_27260, DU99_28910.
(4) dTDP-4-dehydro-beta-L-rhamnose <=> dTDP-L-rhamnose. dTDP-L-rhamnose + NADP+ <=> dTDP-4-dehydro-beta-L-rhamnose + NADPH + H+ (R02777, EC 1.1.1.133). Catalysed by dTDP-4-dehydrorhamnose reductase: DU99_28900.

[Lipoic acid biosynthesis, plants and bacteria, octanoyl-ACP => dihydrolipoyl-E2/H (module M00881, complete in this genome)]
(1) Octanoyl-[acp] <=> [Lipoyl-carrier protein E2]-N6-octanoyl-L-lysine. Octanoyl-[acp] + Lipoyl-carrier protein E2 <=> [Lipoyl-carrier protein E2]-N6-octanoyl-L-lysine + Acyl-carrier protein (R12427, EC 2.3.1.181). Catalysed by lipoyl(octanoyl) transferase: DU99_07290.
(2) [Lipoyl-carrier protein E2]-N6-octanoyl-L-lysine <=> Enzyme N6-(dihydrolipoyl)lysine. [Lipoyl-carrier protein E2]-N6-octanoyl-L-lysine + [Fe-S] cluster scaffold protein carrying a [4Fe-4S]2+ cluster + 2 S-Adenosyl-L-methionine + 2 Reduced [2Fe-2S] ferredoxin + 8 H+ <=> Enzyme N6-(dihydrolipoyl)lysine + [Fe-S] cluster scaffold protein + 2 Hydrogen sulfide + 4 Fe2+ + 2 L-Methionine + 2 5'-Deoxyadenosine + 2 Oxidized [2Fe-2S] ferredoxin (R12423, EC 2.8.1.8). Catalysed by lipoyl synthase: DU99_07610.
(3) From the substrate of step 1: Octanoyl-[acp] <=> [Glycine cleavage system H]-N6-octanoyl-L-lysine. Octanoyl-[acp] + Glycine cleavage system H <=> [Glycine cleavage system H]-N6-octanoyl-L-lysine + Acyl-carrier protein (R12428, EC 2.3.1.181). Catalysed by lipoyl(octanoyl) transferase: DU99_07290.
(4) [Glycine cleavage system H]-N6-octanoyl-L-lysine <=> Dihydrolipoylprotein. [Glycine cleavage system H]-N6-octanoyl-L-lysine + [Fe-S] cluster scaffold protein carrying a [4Fe-4S]2+ cluster + 2 S-Adenosyl-L-methionine + 2 Reduced [2Fe-2S] ferredoxin + 8 H+ <=> Dihydrolipoylprotein + [Fe-S] cluster scaffold protein + 2 Hydrogen sulfide + 4 Fe2+ + 2 L-Methionine + 2 5'-Deoxyadenosine + 2 Oxidized [2Fe-2S] ferredoxin (R12424, EC 2.8.1.8). Catalysed by lipoyl synthase: DU99_07610.

[Guanine ribonucleotide degradation, GMP => Urate (module M00959, complete in this genome)]
(1) GMP <=> Guanosine. GMP + H2O <=> Guanosine + Orthophosphate (R01227, EC 3.1.3.5). Catalysed by 5'/3'-nucleotidase: DU99_08030; 5'-nucleotidase / UDP-sugar diphosphatase: DU99_15490.
(2) Guanosine <=> Guanine. Guanosine + Orthophosphate <=> Guanine + alpha-D-Ribose 1-phosphate (R02147, EC 2.4.2.1). Catalysed by purine-nucleoside phosphorylase: DU99_00685; purine-nucleoside/S-methyl-5'-thioadenosine phosphorylase / adenosine deaminase: DU99_13105.
(3) Guanine <=> Xanthine. Guanine + H2O <=> Xanthine + Ammonia (R01676, EC 3.5.4.3). Catalysed by guanine deaminase: DU99_27730, DU99_29415.
(4) Xanthine <=> Urate. Reaction R02103 (DU99_32625, DU99_18115, DU99_28450, DU99_28840, DU99_31325, DU99_18120, DU99_28445, DU99_28845, DU99_31320, DU99_27755, DU99_29450, DU99_27750, DU99_18125, DU99_28440, DU99_28850), as in step 1 of module M00546.

[Ectoine degradation, ectoine => aspartate (module M00919, complete in this genome)]
(1) Ectoine <=> N(alpha)-Acetyl-L-2,4-diaminobutyrate. Ectoine + H2O <=> N(alpha)-Acetyl-L-2,4-diaminobutyrate (R09800, EC 3.5.4.44). Catalysed by ectoine hydrolase: DU99_31140.
(2) N(alpha)-Acetyl-L-2,4-diaminobutyrate <=> L-2,4-Diaminobutanoate. N(alpha)-Acetyl-L-2,4-diaminobutyrate + H2O <=> L-2,4-Diaminobutanoate + Acetate (R09801, EC 3.5.1.125). Catalysed by N2-acetyl-L-2,4-diaminobutanoate deacetylase: DU99_31135.
(3) L-2,4-Diaminobutanoate <=> L-Aspartate 4-semialdehyde. L-Glutamate + L-Aspartate 4-semialdehyde <=> 2-Oxoglutarate + L-2,4-Diaminobutanoate (R06977, EC 2.6.1.76). Catalysed by L-2,4-diaminobutyrate transaminase: DU99_31195.
(4) L-Aspartate 4-semialdehyde <=> L-Aspartate. L-Aspartate 4-semialdehyde + NAD+ + H2O <=> L-Aspartate + NADH + H+ (R09805, EC 1.2.1.-). Catalysed by aspartate-semialdehyde dehydrogenase: DU99_31190.

[Serine biosynthesis, glycerate-3P => serine (module M00020, complete in this genome)]
(1) 3-Phospho-D-glycerate <=> 3-Phosphonooxypyruvate. 3-Phospho-D-glycerate + NAD+ <=> 3-Phosphonooxypyruvate + NADH + H+ (R01513, EC 1.1.1.95). Catalysed by D-3-phosphoglycerate dehydrogenase / 2-oxoglutarate reductase: DU99_12525, DU99_14190, DU99_15125, DU99_22360.
(2) 3-Phosphonooxypyruvate <=> O-Phospho-L-serine. O-Phospho-L-serine + 2-Oxoglutarate <=> 3-Phosphonooxypyruvate + L-Glutamate (R04173, EC 2.6.1.52). Catalysed by phosphoserine aminotransferase: DU99_15130.
(3) O-Phospho-L-serine <=> L-Serine. O-Phospho-L-serine + H2O <=> L-Serine + Orthophosphate (R00582, EC 3.1.3.3). Catalysed by phosphoserine phosphatase: DU99_11905.

[Phenylalanine biosynthesis, chorismate => phenylpyruvate => phenylalanine (module M00024, complete in this genome)]
(1) Chorismate <=> Prephenate (R01715, EC 5.4.99.5). Catalysed by chorismate mutase: DU99_17500.
(2) Prephenate <=> Phenylpyruvate. Prephenate <=> Phenylpyruvate + H2O + CO2 (R01373, EC 4.2.1.51). Catalysed by prephenate dehydratase: DU99_01155.
(3) Phenylpyruvate <=> L-Phenylalanine. L-Phenylalanine + 2-Oxoglutarate <=> Phenylpyruvate + L-Glutamate (R00694, EC 2.6.1.1, 2.6.1.57, 2.6.1.9). Catalysed by aspartate aminotransferase: DU99_13005, DU99_17730, DU99_19615; histidinol-phosphate aminotransferase: DU99_05435, DU99_14765, DU99_17635, DU99_19080; aromatic-amino-acid transaminase: DU99_01660.

[Tyrosine biosynthesis, chorismate => arogenate => tyrosine (module M00040, complete in this genome)]
(1) Chorismate <=> Prephenate. Reaction R01715 (DU99_17500), as in step 1 of module M00024.
(2) Prephenate <=> L-Arogenate. Oxaloacetate + L-Arogenate <=> L-Aspartate + Prephenate (R01731, EC 2.6.1.57). Catalysed by aromatic-amino-acid transaminase: DU99_01660.
(3) L-Arogenate <=> L-Tyrosine. L-Arogenate + NAD+ <=> L-Tyrosine + CO2 + NADH + H+ (R00732, EC 1.3.1.43). Catalysed by cyclohexadieny/prephenate dehydrogenase: DU99_14760.

[Proline biosynthesis, glutamate => proline (module M00015, complete in this genome)]
(1) L-Glutamate <=> L-Glutamyl 5-phosphate. ATP + L-Glutamate <=> ADP + L-Glutamyl 5-phosphate (R00239, EC 2.7.2.11). Catalysed by glutamate 5-kinase: DU99_17070.
(2) L-Glutamyl 5-phosphate <=> L-Glutamate 5-semialdehyde. L-Glutamate 5-semialdehyde + Orthophosphate + NADP+ <=> L-Glutamyl 5-phosphate + NADPH + H+ (R03313, EC 1.2.1.41). Catalysed by glutamate-5-semialdehyde dehydrogenase: proA (DU99_17075).
(3) L-Glutamate 5-semialdehyde <=> (S)-1-Pyrroline-5-carboxylate. L-Glutamate 5-semialdehyde <=> (S)-1-Pyrroline-5-carboxylate + H2O (R03314). Non-enzymatic.
(4) (S)-1-Pyrroline-5-carboxylate <=> L-Proline. L-Proline + NADP+ <=> (S)-1-Pyrroline-5-carboxylate + NADPH + H+ (R01251, EC 1.5.1.2). Catalysed by pyrroline-5-carboxylate reductase: DU99_13080, DU99_25685.

[Propanoyl-CoA metabolism, propanoyl-CoA => succinyl-CoA (module M00741, complete in this genome)]
(1) Propanoyl-CoA <=> (S)-Methylmalonyl-CoA. ATP + Propanoyl-CoA + HCO3- <=> ADP + Orthophosphate + (S)-Methylmalonyl-CoA (R01859, EC 6.4.1.3). Catalysed by propionyl-CoA carboxylase alpha subunit: DU99_26295; propionyl-CoA carboxylase beta subunit: DU99_26300.
(2) (S)-Methylmalonyl-CoA <=> (R)-Methylmalonyl-CoA. (R)-Methylmalonyl-CoA <=> (S)-Methylmalonyl-CoA (R02765, EC 5.1.99.1). Catalysed by methylmalonyl-CoA/ethylmalonyl-CoA epimerase: DU99_06680.
(3) (R)-Methylmalonyl-CoA <=> Succinyl-CoA (R00833, EC 5.4.99.2). Catalysed by methylmalonyl-CoA mutase: DU99_26290.

[UDP-Glc biosynthesis, Glc => UDP-Glc (module M00549, complete in this genome)]
(1) alpha-D-Glucose <=> alpha-D-Glucose 6-phosphate. ATP + alpha-D-Glucose <=> ADP + alpha-D-Glucose 6-phosphate (R01786, EC 2.7.1.2). Catalysed by glucokinase: DU99_00830.
(2) alpha-D-Glucose 6-phosphate <=> D-Glucose 1-phosphate. D-Glucose 1-phosphate <=> alpha-D-Glucose 6-phosphate (R00959, EC 5.4.2.2). Catalysed by phosphoglucomutase: DU99_15720.
(3) D-Glucose 1-phosphate <=> UDP-glucose. UTP + D-Glucose 1-phosphate <=> Diphosphate + UDP-glucose (R00289, EC 2.7.7.9). Catalysed by UTP--glucose-1-phosphate uridylyltransferase: DU99_15515, DU99_28000.

[Betaine biosynthesis, choline => betaine (module M00555, complete in this genome)]
(1) Choline <=> Betaine aldehyde. Choline + Acceptor <=> Betaine aldehyde + Reduced acceptor (R01025, EC 1.1.99.1). Catalysed by choline dehydrogenase: DU99_04895.
(2) Betaine aldehyde <=> Betaine. Betaine aldehyde + NAD+ + H2O <=> Betaine + NADH + 2 H+ (R02565, EC 1.2.1.8). Catalysed by betaine-aldehyde dehydrogenase: DU99_04900, DU99_19990, DU99_21275. Alternatively: Betaine aldehyde + NADP+ + H2O <=> Betaine + NADPH + 2 H+ (R02566, EC 1.2.1.8). Catalysed by betaine-aldehyde dehydrogenase: DU99_04900, DU99_19990, DU99_21275.

[Assimilatory nitrate reduction, nitrate => ammonia (module M00531, complete in this genome)]
(1) Nitrate <=> Nitrite. Reaction R00798 (DU99_27875, DU99_22690, DU99_22695), as in step 1 of module M00529.
